One subsystem of SRR9220656.asm1 (Gibbons-Lab/2021_microbiome_course_data), a genome-scale metabolic model of an organism or community that the file does not name: 11 reactions and 10 genes.
The model file names no subsystems; reactions are grouped by the subsystem or pathway that their identifiers have in BiGG, VMH, KEGG or MetaCyc, so a group may be only a fragment of its pathway.

- DGDP + H+ + Phosphoenolpyruvate => DGTP + Pyruvate in the cytosol. DGTP:pyruvate 2-O-phosphotransferase, cytosol (EC 2.7.1.40), encoded by k141_142_244 or k141_142_65. Rhea 30791, 30792; KEGG R01858; MetaNetX MNXR95613.
- Allantoin [extracellular space] + H+ [extracellular space] => Allantoin [cytosol] + H+ [cytosol]. Allantoin transport in via proton symport, encoded by k141_179_2. MetaNetX MNXR95770.
- ATP + Reduced FMN => DATP + FMN C17H19N4O9P + H2O in the cytosol. ANTDR, encoded by k141_34_31.
- ATP + Deoxyguanosine => ADP + DGMP + H+ in the cytosol. Deoxyguanosine kinase (EC 2.7.1.113, 2.7.1.145, 2.7.1.74), encoded by k141_90_9. Rhea 19201, 19202; KEGG R01967; MetaNetX MNXR97323.
- ATP + GTP + 6 H+ => AMP + PppGpp in the cytosol. GDPDPKE, encoded by k141_90_7.
- H2O + PppGpp => 8 H+ + Phosphate + Guanosine 3',5'-bis(diphosphate) in the cytosol. GDTPR, encoded by k141_120_6.
- H2O + PppGpp => GTP + 7 H+ + Diphosphate in the cytosol. PPGPPDPE, encoded by k141_90_7.
- Guanosine + H2O => Guanine + D-Ribose in the cytosol. Ribosylpyrimidine nucleosidase (EC 3.2.2.1, 3.2.2.8), encoded by k141_115_139 or k141_116_89. Rhea 30771, 30772; KEGG R01677; MetaNetX MNXR100392.
- ATP + IDP <=> ADP + ITP in the cytosol. Nucleoside diphosphate kinase  ATPIDP (EC 2.7.4.6), encoded by k141_1_70. Rhea 30347, 30348; KEGG R00722; MetaNetX MNXR101941.
- Reduced FMN + GTP => DGTP + FMN C17H19N4O9P + H2O in the cytosol. RNTR2_2, encoded by k141_34_31.
- DADP + H+ + Phosphoenolpyruvate => DATP + Pyruvate in the cytosol. DATP:pyruvate O2-phosphotransferase Purine metabolism EC:2.7.1.40, encoded by k141_142_65. Rhea 30727, 30728; KEGG R01138; MetaNetX MNXR97145.

Subsystem: Purine metabolism